One subsystem of 698959.3 (emmamglass/bacterialvaginosis_interactions), a genome-scale metabolic model of Gardnerella pickettii 00703C2mash: 6 reactions and 6 genes.
The model file names no subsystems; reactions are grouped by the subsystem or pathway that their identifiers have in BiGG, VMH, KEGG or MetaCyc, so a group may be only a fragment of its pathway.
Gene identifiers with a prefix, such as lrs:PX52LOC_03356, appear to be sequence matches in KEGG and can belong to other species.

1. R06099, EC 3.2.1.23
   LacCer + H2O <=> alpha-D-Galactose + Glucocerebroside  (cytosol)
   Genes: lrs:PX52LOC_03356 or nao:Y958_30200

2. Sulfatide sulfohydrolase, EC 3.1.6.1, 3.1.6.8
   Sulfatide + H2O <=> Sulfate + H+ + Cerebroside  (cytosol)
   Genes: vir:X953_15095

3. Acylneuraminyl hydrolase, EC 3.2.1.18
   Cerebroside + 5-acetamido-3,5-dideoxy-D-glycero-beta-D-galacto-non-2-ulopyranosonate <=> GM4 + H2O  (cytosol)
   Genes: gvg:HMPREF0421_20186 or gvh:HMPREF9231_0063 or bbp:BBPR_1794

4. D-3-Oxosphinganine Reductase, EC 1.1.1.102
   Sphinganine + NADP <=> 3-Dehydrosphinganine + NADPH + H+  (cytosol)

5. Palmitoyl-CoA:L-serine C-palmitoyltransferase (decarboxylating), EC 2.3.1.50
   L-Serine + H+ + Palmitoyl-CoA <=> 3-Dehydrosphinganine + CoA + CO2  (cytosol)

6. ATP:sphinganine 1-phosphotransferase, EC 2.7.1.91
   Sphinganine + ATP <=> ADP + H+ + Sphinganine 1-phosphate  (cytosol)

Subsystem: Sphingolipid metabolism